A KEGG organism pathway
Organism: Helicobacter pylori Aklavik117 (Prokaryotes > Bacteria > Campylobacterota > Helicobacter)
Derived from the reference map by orthology, which does not show that the pathway is active here.

[Reaction sequence 1]
1) D-Fructose 6-phosphate + D-Glyceraldehyde 3-phosphate <=> D-Erythrose 4-phosphate + D-Xylulose 5-phosphate (R01067, EC 2.2.1.1). Catalysed by transketolase: HPAKL117_01755.
2) D-Erythrose 4-phosphate + D-Fructose 6-phosphate <=> Sedoheptulose 7-phosphate + D-Glyceraldehyde 3-phosphate. Sedoheptulose 7-phosphate + D-Glyceraldehyde 3-phosphate <=> D-Erythrose 4-phosphate + D-Fructose 6-phosphate (R08575, EC 2.2.1.2). Catalysed by transaldolase: HPAKL117_07185.
3) Sedoheptulose 7-phosphate + D-Glyceraldehyde 3-phosphate <=> D-Ribose 5-phosphate + D-Xylulose 5-phosphate (R01641, EC 2.2.1.1). Catalysed by transketolase: HPAKL117_01755.
4) D-Xylulose 5-phosphate <=> D-Ribulose 5-phosphate. D-Ribulose 5-phosphate <=> D-Xylulose 5-phosphate (R01529, EC 5.1.3.1). Catalysed by ribulose-phosphate 3-epimerase: HPAKL117_07480.
5) D-Ribulose 5-phosphate <=> D-Ribose 5-phosphate. D-Ribose 5-phosphate <=> D-Ribulose 5-phosphate (R01056, EC 5.3.1.6). Catalysed by ribose 5-phosphate isomerase B: HPAKL117_02710.

[Reaction sequence 2]
1) beta-D-Glucose 6-phosphate => D-Glucono-1,5-lactone 6-phosphate. beta-D-Glucose 6-phosphate + NADP+ <=> D-Glucono-1,5-lactone 6-phosphate + NADPH + H+ (R02736, EC 1.1.1.363, 1.1.1.49). Catalysed by glucose-6-phosphate 1-dehydrogenase: HPAKL117_05155.
2) D-Glucono-1,5-lactone 6-phosphate => 6-Phospho-D-gluconate. D-Glucono-1,5-lactone 6-phosphate + H2O <=> 6-Phospho-D-gluconate (R02035, EC 3.1.1.31). Catalysed by 6-phosphogluconolactonase: HPAKL117_05160.
3) 6-Phospho-D-gluconate => 2-Dehydro-3-deoxy-6-phospho-D-gluconate. 6-Phospho-D-gluconate <=> 2-Dehydro-3-deoxy-6-phospho-D-gluconate + H2O (R02036, EC 4.2.1.12). Catalysed by phosphogluconate dehydratase: HPAKL117_05150.
4) 2-Dehydro-3-deoxy-6-phospho-D-gluconate <=> D-Glyceraldehyde 3-phosphate + Pyruvate (R05605, EC 4.1.2.14). Catalysed by 2-dehydro-3-deoxyphosphogluconate aldolase / (4S)-4-hydroxy-2-oxoglutarate aldolase: HPAKL117_05145.

[Reaction sequence 3 (genes listed for only part of it)]
1) beta-D-Glucose 6-phosphate => D-Glucono-1,5-lactone 6-phosphate. Reaction R02736 (HPAKL117_05155), as in step 1 of reaction sequence 2. Alternatively: beta-D-Glucose 6-phosphate + NAD+ <=> D-Glucono-1,5-lactone 6-phosphate + NADH + H+ (R10907, EC 1.1.1.363). Catalysed by glucose-6-phosphate 1-dehydrogenase: HPAKL117_05155.
2) D-Glucono-1,5-lactone 6-phosphate => 6-Phospho-D-gluconate. Reaction R02035 (HPAKL117_05160), as in step 2 of reaction sequence 2.
3) 6-Phospho-D-gluconate => D-Ribulose 5-phosphate. Reaction R01528 or R10221. No gene is listed for this step.
4) D-Ribulose 5-phosphate <=> D-Xylulose 5-phosphate. Reaction R01529 (HPAKL117_07480), as in step 4 of reaction sequence 1.
5) From the product of step 3: D-Ribulose 5-phosphate <=> D-Ribose 5-phosphate. Reaction R01056 (HPAKL117_02710), as in step 5 of reaction sequence 1.
6) D-Ribose 5-phosphate + D-Xylulose 5-phosphate <=> Sedoheptulose 7-phosphate + D-Glyceraldehyde 3-phosphate. Reaction R01641 (HPAKL117_01755), as in step 3 of reaction sequence 1.
7) Sedoheptulose 7-phosphate + D-Glyceraldehyde 3-phosphate <=> D-Erythrose 4-phosphate + D-Fructose 6-phosphate. Reaction R08575 (HPAKL117_07185), as in step 2 of reaction sequence 1.
8) D-Erythrose 4-phosphate + D-Xylulose 5-phosphate <=> D-Fructose 6-phosphate + D-Glyceraldehyde 3-phosphate. Reaction R01067 (HPAKL117_01755), as in step 1 of reaction sequence 1.
9) D-Fructose 6-phosphate <=> alpha-D-Glucose 6-phosphate. alpha-D-Glucose 6-phosphate <=> D-Fructose 6-phosphate (R13199, EC 5.3.1.9). Catalysed by glucose-6-phosphate isomerase: pgi (HPAKL117_05510).
10) alpha-D-Glucose 6-phosphate <=> beta-D-Glucose 6-phosphate (R02739, EC 5.3.1.9). Catalysed by glucose-6-phosphate isomerase: pgi.

[Further reactions]
  D-Fructose 1,6-bisphosphate <=> D-Glyceraldehyde 3-phosphate. D-Fructose 1,6-bisphosphate <=> Glycerone phosphate + D-Glyceraldehyde 3-phosphate (R01068, EC 4.1.2.13). Catalysed by fructose-bisphosphate aldolase, class II: HPAKL117_00880.
  D-Ribose 5-phosphate <=> 5-Phospho-alpha-D-ribose 1-diphosphate. ATP + D-Ribose 5-phosphate <=> AMP + 5-Phospho-alpha-D-ribose 1-diphosphate (R01049, EC 2.7.6.1). Catalysed by ribose-phosphate pyrophosphokinase: HPAKL117_03520.
  D-Fructose 1,6-bisphosphate => D-Fructose 6-phosphate. D-Fructose 1,6-bisphosphate + H2O <=> D-Fructose 6-phosphate + Orthophosphate (R00762, EC 3.1.3.11). Catalysed by fructose-1,6-bisphosphatase I: HPAKL117_07475.
  alpha-D-Glucose 6-phosphate <=> beta-D-Fructose 6-phosphate (R02740, EC 5.3.1.9). Catalysed by glucose-6-phosphate isomerase: pgi.
  alpha-D-Ribose 1-phosphate <=> D-Ribose 5-phosphate (R01057, EC 5.4.2.2, 5.4.2.7). Catalysed by phosphopentomutase: HPAKL117_05575; phosphomannomutase / phosphoglucomutase: HPAKL117_06055.
  2-Deoxy-D-ribose 1-phosphate <=> 2-Deoxy-D-ribose 5-phosphate (R02749, EC 5.4.2.7). Catalysed by phosphopentomutase: HPAKL117_05575.

The pathway described above: Pentose phosphate pathway - Helicobacter pylori Aklavik117
KEGG pathway hpya00030
Class: Metabolism > Carbohydrate metabolism

[Modules complete in this genome]
  PRPP biosynthesis, ribose-5P => PRPP (M00005)
  Pentose phosphate pathway, non-oxidative phase, fructose-6P => ribose-5P (M00007)
  Entner-Doudoroff pathway, glucose-6P => glyceraldehyde-3P + pyruvate (M00008)
